EMBL GEMs Timonella senegalensis JC301: Citric Acid Cycle
Organism: Timonella senegalensis JC301
12 reactions and 14 genes.
The model file names no subsystems; reactions are grouped by the subsystem or pathway that their identifiers have in BiGG, VMH, KEGG or MetaCyc, so a group may be only a fragment of its pathway.

1. Fumarate reductase, EC 1.3.99.1
   2-Demethylmenaquinol 8 + Fumarate => 2-Demethylmenaquinone 8 + Succinate  (cytosol)
   Genes: WP_019148309.1 and WP_019148310.1 and WP_040594990.1 and WP_081581399.1

2. Succinyl-CoA synthetase (ADP-forming), EC 6.2.1.5
   ATP + CoA + Succinate <=> ADP + Phosphate + Succinyl-CoA  (cytosol)
   Genes: WP_019146686.1 and WP_019146687.1

3. Fumarase, EC 4.2.1.2
   Fumarate + H2O <=> L-Malate  (cytosol)
   Genes: WP_019148243.1

4. Malate dehydrogenase, EC 1.1.1.37
   L-Malate + NAD+ <=> H+ + NADH + Oxaloacetate  (cytosol)
   Genes: WP_019148665.1 or WP_051009797.1

5. Citrate synthase, EC 2.3.3.3
   Acetyl-CoA + H2O + Oxaloacetate => Citrate + CoA + H+  (cytosol)
   Genes: WP_019148293.1

6. Aconitase, EC 4.2.1.3
   Citrate <=> Isocitrate  (cytosol)
   Genes: WP_019147880.1

7. Isocitrate dehydrogenase (NADP), EC 1.1.1.42
   Isocitrate + NADP+ <=> 2-Oxoglutarate + CO2 + NADPH  (cytosol)
   Genes: WP_019148192.1

8. 2 oxoglutarate decarboxylase, EC 4.1.1.71
   2-Oxoglutarate + H+ => CO2 + Succinic semialdehyde  (cytosol)
   Genes: WP_019149095.1

9. Malate dehydrogenase (ubiquinone 8 as acceptor)
   L-Malate + Ubiquinone-8 => Oxaloacetate + Ubiquinol-8  (cytosol)
   Genes: WP_051009728.1

10. Malate dehydrogenase (menaquinone 8 as acceptor)
   L-Malate + Menaquinone 8 => Menaquinol 8 + Oxaloacetate  (cytosol)
   Genes: WP_051009728.1

11. Fumarate reductase
   Fumarate + Menaquinol 8 => Menaquinone 8 + Succinate  (cytosol)
   Genes: WP_019148309.1 and WP_019148310.1 and WP_040594990.1 and WP_081581399.1

12. Succinate dehydrogenase, EC 1.3.5.1
   FADH2 + Fumarate => FAD + Succinate  (cytosol)
   Genes: WP_019148309.1 and WP_019148310.1 and WP_040594990.1 and WP_081581399.1